One subsystem of Path2Models BMID000000142012, a genome-scale metabolic model of Paenibacillus sp. (strain JDR-2): 29 reactions and 42 genes.
The model assigns no subsystems; reactions are grouped by the KEGG pathway of their KEGG reaction, so a group may be only a fragment of its pathway. Arrows are two-way because the pipeline did not curate directions.

1. alpha-D-Glucose 1-phosphate 1,6-phosphomutase, EC 5.4.2.10, 5.4.2.2, 5.4.2.5, 5.4.2.6, 5.4.2.8
   alpha-D-glucose 6-phosphate(2-) <=> alpha-D-glucose 1-phosphate(2-)  (intracellular)
   Genes: Pjdr2_5787 or MetaCyc_GH5H_5271_MONOMER
   KEGG R00959

2. UTP:alpha-D-glucose-1-phosphate uridylyltransferase, EC 2.7.7.9
   H(+) + diphosphate(3-) + UDP-D-glucose(2-) <=> H(+) + UTP (3-) + alpha-D-glucose 1-phosphate(2-)  (intracellular)
   Genes: Pjdr2_0364 or Pjdr2_0787 or Pjdr2_1220 or MetaCyc_GH5H_404_MONOMER or MetaCyc_GH5H_441_MONOMER or MetaCyc_GH5H_828_MONOMER or MetaCyc_GH5H_1300_MONOMER
   KEGG R00289

3. UDP-glucose:alpha-D-galactose-1-phosphate uridylyltransferase, EC 2.7.7.12
   alpha-D-galactose 1-phosphate(2-) + UDP-D-glucose(2-) <=> alpha-D-glucose 1-phosphate(2-) + UDP-alpha-D-galactose  (intracellular)
   Genes: Pjdr2_1009 or MetaCyc_GH5H_1068_MONOMER
   KEGG R00955

4. UDP-glucose 4-epimerase, EC 5.1.3.2
   UDP-D-glucose(2-) <=> UDP-alpha-D-galactose  (intracellular)
   Genes: Pjdr2_1008 or Pjdr2_4159 or Pjdr2_4167 or Pjdr2_5753 or MetaCyc_GH5H_1067_MONOMER or MetaCyc_GH5H_5876_MONOMER
   KEGG R00291

5. UTP:alpha-D-galactose-1-phosphate uridylyltransferase, EC 2.7.7.10
   H(+) + diphosphate(3-) + UDP-alpha-D-galactose <=> H(+) + UTP (3-) + alpha-D-galactose 1-phosphate(2-)  (intracellular)
   Genes: Pjdr2_1009
   KEGG R00502

6. ATP:D-galactose 1-phosphotransferase, EC 2.7.1.6
   H(+) + alpha-D-galactose 1-phosphate(2-) + ADP <=> ATP + D-galactopyranose  (intracellular)
   Genes: Pjdr2_1007 or Pjdr2_5478
   KEGG R01092

7. R03634, EC 3.2.1.22
   raffinose + D-galactopyranose <=> stachyose + H2O  (intracellular)
   Genes: Pjdr2_0045 or Pjdr2_4264 or Pjdr2_4668 or Pjdr2_5058 or Pjdr2_5454
   KEGG R03634, R06152

8. Stachyose fructohydrolase, EC 3.2.1.26
   stachyose + H2O <=> beta-D-fructofuranose + manninotriose  (intracellular)
   Genes: Pjdr2_1338
   KEGG R03635, R06101

9. R05549, EC 3.2.1.22
   melibiose + D-galactopyranose <=> manninotriose + H2O  (intracellular)
   Genes: Pjdr2_0045 or Pjdr2_4264 or Pjdr2_4668 or Pjdr2_5058 or Pjdr2_5454
   KEGG R05549, R06096

10. Raffinose fructohydrolase, EC 3.2.1.26
   H2O + raffinose <=> melibiose + beta-D-fructofuranose  (intracellular)
   Genes: Pjdr2_1338
   KEGG R02410, R06100

11. melibiose galactohydrolase, EC 3.2.1.20, 3.2.1.22
   melibiose + H2O <=> D-glucopyranose + D-galactopyranose  (intracellular)
   Genes: Pjdr2_0045 or Pjdr2_4264 or Pjdr2_4668 or Pjdr2_5058 or Pjdr2_5454
   KEGG R01101, R06091

12. Raffinose galactohydrolase, EC 3.2.1.22
   H2O + raffinose <=> sucrose + D-galactopyranose  (intracellular)
   Genes: Pjdr2_0045 or Pjdr2_4264 or Pjdr2_4668 or Pjdr2_5058 or Pjdr2_5454
   KEGG R01103, R06070

13. Galactosylglycerol galactohydrolase, EC 3.2.1.22
   H2O + 3-beta-D-galactosyl-sn-glycerol <=> alditol + D-galactopyranose  (intracellular)
   Genes: Pjdr2_0045 or Pjdr2_4264 or Pjdr2_4668 or Pjdr2_5058 or Pjdr2_5454
   KEGG R01104

14. Epimelibiose galactohydrolase, EC 3.2.1.22
   H2O + Epimelibiose <=> D-mannopyranose + D-galactopyranose  (intracellular)
   Genes: Pjdr2_0045 or Pjdr2_4264 or Pjdr2_4668 or Pjdr2_5058 or Pjdr2_5454
   KEGG R01329, R06142

15. Melibiitol galactohydrolase, EC 3.2.1.22
   H2O + 1-O-β-D-glucopyranosyl-D-mannitol <=> D-glucitol + D-galactopyranose  (intracellular)
   Genes: Pjdr2_0045 or Pjdr2_4264 or Pjdr2_4668 or Pjdr2_5058 or Pjdr2_5454
   KEGG R02926

16. 3-O-alpha-D-Galactosyl-1D-myo-inositol galactohydrolase, EC 3.2.1.22
   H2O + alpha-D-galactosyl-(1->3)-1D-myo-inositol <=> myo-inositol + D-galactopyranose  (intracellular)
   Genes: Pjdr2_0045 or Pjdr2_4264 or Pjdr2_4668 or Pjdr2_5058 or Pjdr2_5454
   KEGG R01194, R06093

17. Lactose galactohydrolase, EC 3.2.1.108, 3.2.1.23
   H2O + lactose <=> D-galactopyranose + alpha-D-glucose  (intracellular)
   Genes: Pjdr2_1682 or Pjdr2_2523 or Pjdr2_3579 or Pjdr2_4080 or Pjdr2_4696
   KEGG R01678, R06098

18. ATP:alpha-D-glucose 6-phosphotransferase, EC 2.7.1.1, 2.7.1.2
   H(+) + alpha-D-glucose 6-phosphate(2-) + ADP <=> ATP + alpha-D-glucose  (intracellular)
   Genes: Pjdr2_0170
   KEGG R01786

19. alpha-D-Glucose 6-phosphate phosphohydrolase, EC 3.1.3.9
   H2O + alpha-D-glucose 6-phosphate(2-) <=> phosphate + alpha-D-glucose  (intracellular)
   Genes: Pjdr2_0170
   KEGG R01788

20. Galactan galactohydrolase, EC 3.2.1.23
   H2O + galactan <=> galactan + D-galactopyranose  (intracellular)
   Genes: Pjdr2_0896 or Pjdr2_1165 or Pjdr2_1514 or Pjdr2_1747 or Pjdr2_2523 or Pjdr2_3579 or Pjdr2_4080 or Pjdr2_4696 or Pjdr2_5090 or Pjdr2_5236
   KEGG R01105, R06202

21. UTP:D-Tagatose 6-phosphate 1-phosphotransferase, EC 2.7.1.11
   2 H(+) + D-tagatose 1,6-bisphosphate + UDP <=> UTP (3-) + D-tagatofuranose 6-phosphate(2-)  (intracellular)
   Genes: Pjdr2_2123
   KEGG R03238

22. ATP:D-tagatose-6-phosphate 1-phosphotransferase, EC 2.7.1.11, 2.7.1.144, 2.7.1.145, 2.7.1.56
   H(+) + D-tagatose 1,6-bisphosphate + ADP <=> ATP + D-tagatofuranose 6-phosphate(2-)  (intracellular)
   Genes: Pjdr2_2123
   KEGG R03236

23. CTP:D-Tagatose 6-phosphate 1-phosphotransferase, EC 2.7.1.11
   2 H(+) + D-tagatose 1,6-bisphosphate + CDP <=> CTP(3-) + D-tagatofuranose 6-phosphate(2-)  (intracellular)
   Genes: Pjdr2_2123
   KEGG R03237

24. ITP:D-Tagatose 6-phosphate 1-phosphotransferase, EC 2.7.1.11
   2 H(+) + D-tagatose 1,6-bisphosphate + IDP <=> ITP(3-) + D-tagatofuranose 6-phosphate(2-)  (intracellular)
   Genes: Pjdr2_2123
   KEGG R03239

25. UDP-D-galactopyranose furanomutase, EC 5.4.99.9
   UDP-alpha-D-galactose <=> UDP-alpha-D-galactofuranose  (intracellular)
   KEGG R00505

26. D-Galactonate hydro-lyase, EC 4.2.1.6
   D-galactonate <=> 2-dehydro-3-deoxy-D-galactonate + H2O  (intracellular)
   Genes: Pjdr2_0782 or Pjdr2_2992 or MetaCyc_GH5H_823_MONOMER
   KEGG R03033

27. ATP:2-dehydro-3-deoxy-galactonokinase, EC 2.7.1.58
   H(+) + ADP + 6-phosphonato-2-dehydro-3-deoxy-D-galactate(3-) <=> 2-dehydro-3-deoxy-D-galactonate + ATP  (intracellular)
   KEGG R03387

28. 2-dehydro-3-deoxy-D-galactonate-6-phosphate D-glyceraldehyde-3-phosphate-lyase (pyruvate-forming), EC 4.1.2.21
   pyruvate + D-glyceraldehyde 3-phosphate <=> 6-phosphonato-2-dehydro-3-deoxy-D-galactate(3-)  (intracellular)
   KEGG R01064

29. N-acetyl-D-galactosamine 6-phosphate amidohydrolase, EC 3.5.1.25
   H2O + N-acetyl-D-galactosamine 6-phosphate <=> acetate + D-galactosamine 6-phosphate  (intracellular)
   Genes: MetaCyc_GH5H_4565_MONOMER
   KEGG R05168

Subsystem: Galactose metabolism